# Metabolic pathways - Shigella flexneri NCTC1 (serotype 2a) (part 9 of 10)
KEGG pathway sft01100
Organism: Shigella flexneri NCTC1 (serotype 2a) (Prokaryotes > Bacteria > Enterobacteria > Shigella)
The steps and any description are KEGG's general ones. This genome's genes are matched to them by orthology.

[Further reactions]
D-Tagatose 1,6-bisphosphate <=> D-Glyceraldehyde 3-phosphate. D-Tagatose 1,6-bisphosphate <=> Glycerone phosphate + D-Glyceraldehyde 3-phosphate (R01069, EC 4.1.2.40). Catalysed by tagatose 1,6-diphosphate aldolase GatY/KbaY: gatY (NCTC1_02373); D-tagatose-1,6-bisphosphate aldolase subunit GatZ/KbaZ: gatZ (NCTC1_02372), kbaZ (NCTC1_03436).
D-Tagatose 6-phosphate <=> D-Tagatose 1,6-bisphosphate. CTP + D-Tagatose 6-phosphate <=> CDP + D-Tagatose 1,6-bisphosphate (R03237, EC 2.7.1.11). Catalysed by 6-phosphofructokinase 1: pfkA; 6-phosphofructokinase 2: pfkB.
D-Tagatose 6-phosphate <=> D-Tagatose 1,6-bisphosphate. UTP + D-Tagatose 6-phosphate <=> UDP + D-Tagatose 1,6-bisphosphate (R03238, EC 2.7.1.11). Catalysed by 6-phosphofructokinase 1: pfkA; 6-phosphofructokinase 2: pfkB.
D-Tagatose 6-phosphate <=> D-Tagatose 1,6-bisphosphate. ITP + D-Tagatose 6-phosphate <=> IDP + D-Tagatose 1,6-bisphosphate (R03239, EC 2.7.1.11). Catalysed by 6-phosphofructokinase 1: pfkA; 6-phosphofructokinase 2: pfkB.
myo-Inositol 4-phosphate <=> myo-Inositol. myo-Inositol 4-phosphate + H2O <=> myo-Inositol + Orthophosphate (R01186, EC 3.1.3.25). Catalysed by myo-inositol-1(or 4)-monophosphatase: suhB.
Glycerone <=> Glycerone phosphate. Phosphoenolpyruvate + Glycerone <=> Pyruvate + Glycerone phosphate (R01012, EC 2.7.1.121). Catalysed by phosphoenolpyruvate---glycerone phosphotransferase subunit DhaK: dhaK (NCTC1_01268); phosphoenolpyruvate---glycerone phosphotransferase subunit DhaL: dhaL (NCTC1_01267); phosphoenolpyruvate---glycerone phosphotransferase subunit DhaM: ycgC (NCTC1_01266).
Glycerone <=> Glycerol. Glycerol + NAD+ <=> Glycerone + NADH + H+ (R01034, EC 1.1.1.6). Catalysed by glycerol dehydrogenase: gldA_2 (NCTC1_04355).
Putrescine <=> N-Acetylputrescine. Acetyl-CoA + Putrescine <=> CoA + N-Acetylputrescine (R01154, EC 2.3.1.57). Catalysed by diamine N-acetyltransferase: speG (NCTC1_01729).
Putrescine <=> 4-Aminobutyraldehyde. Putrescine + 2-Oxoglutarate <=> 4-Aminobutyraldehyde + L-Glutamate (R01155, EC 2.6.1.82). Catalysed by putrescine aminotransferase: ygjG.
3,4-Dihydroxymandelaldehyde <=> 3,4-Dihydroxyphenylethyleneglycol. 3,4-Dihydroxyphenylethyleneglycol + NAD+ <=> 3,4-Dihydroxymandelaldehyde + NADH + H+ (R04880, EC 1.1.1.1). Catalysed by acetaldehyde dehydrogenase / alcohol dehydrogenase: adhE; alcohol dehydrogenase, propanol-preferring: adhP; alcohol dehydrogenase: adhB (NCTC1_03923).
3'-Phosphoadenylyl sulfate <=> Adenylyl sulfate. 3'-Phosphoadenylyl sulfate + H2O <=> Adenylyl sulfate + Orthophosphate (R00508, EC 3.1.3.7). Catalysed by 3'(2'), 5'-bisphosphate nucleotidase: cysQ (NCTC1_04641).
Galactitol <=> Galactitol 1-phosphate. Galactitol + Protein N(pi)-phospho-L-histidine <=> Galactitol 1-phosphate + Protein histidine (R05570, EC 2.7.1.200). Catalysed by galactitol PTS system EIIA component: gatA (NCTC1_02371); galactitol PTS system EIIB component: gatB (NCTC1_02370); galactitol PTS system EIIC component: gatC (NCTC1_02369).
Galactitol 1-phosphate <=> D-Tagatose 6-phosphate. Galactitol 1-phosphate + NAD+ <=> D-Tagatose 6-phosphate + NADH + H+ (R05571, EC 1.1.1.251). Catalysed by galactitol-1-phosphate 5-dehydrogenase: gatD (NCTC1_02367).
D-Galactose <=> D-Tagatose (R13545, EC 5.3.1.4). Catalysed by L-arabinose isomerase: araA.
Lactose <=> alpha-D-Glucose + D-Galactose. Lactose + H2O <=> alpha-D-Glucose + D-Galactose (R01678, EC 3.2.1.23). Catalysed by evolved beta-galactosidase subunit alpha: ebgA (NCTC1_03378); evolved beta-galactosidase subunit beta: ebgC (NCTC1_03379).
Raffinose <=> Sucrose. Raffinose + H2O <=> D-Galactose + Sucrose (R01103, EC 3.2.1.22). Catalysed by alpha-galactosidase: melA (NCTC1_04461).
Raffinose <=> Melibiose. Raffinose + H2O <=> Melibiose + D-Fructose (R02410, EC 3.2.1.26). Catalysed by beta-fructofuranosidase: sacA.
Melibiose <=> D-Glucose. Melibiose + H2O <=> D-Galactose + D-Glucose (R01101, EC 3.2.1.22). Catalysed by alpha-galactosidase: melA.
Stachyose <=> D-Gal alpha 1->6D-Gal alpha 1->6D-Glucose. Stachyose + H2O <=> D-Gal alpha 1->6D-Gal alpha 1->6D-Glucose + D-Fructose (R03635, EC 3.2.1.26). Catalysed by beta-fructofuranosidase: sacA.
D-Gal alpha 1->6D-Gal alpha 1->6D-Glucose <=> D-Galactose. D-Gal alpha 1->6D-Gal alpha 1->6D-Glucose + H2O <=> D-Galactose + Melibiose (R05549, EC 3.2.1.22). Catalysed by alpha-galactosidase: melA.
Raffinose <=> Stachyose. Stachyose + H2O <=> Raffinose + D-Galactose (R03634, EC 3.2.1.22). Catalysed by alpha-galactosidase: melA.
sn-Glycerol 3-phosphate <=> Glycerone phosphate. sn-Glycerol 3-phosphate + NAD+ <=> Glycerone phosphate + NADH + H+ (R00842, EC 1.1.1.94). Catalysed by glycerol-3-phosphate dehydrogenase (NAD(P)+): gpsA (NCTC1_03943).
sn-Glycerol 3-phosphate <=> Glycerone phosphate. sn-Glycerol 3-phosphate + NADP+ <=> Glycerone phosphate + NADPH + H+ (R00844, EC 1.1.1.94). Catalysed by glycerol-3-phosphate dehydrogenase (NAD(P)+): gpsA.
sn-Glycerol 3-phosphate <=> Glycerol. ATP + Glycerol <=> ADP + sn-Glycerol 3-phosphate (R00847, EC 2.7.1.30). Catalysed by glycerol kinase: glpK (NCTC1_04334).
sn-Glycerol 3-phosphate <=> Glycerone phosphate. sn-Glycerol 3-phosphate + FAD <=> Glycerone phosphate + FADH2 (R00848, EC 1.1.5.3). Catalysed by glycerol-3-phosphate dehydrogenase: glpA (NCTC1_02556), glpD (NCTC1_03729); glycerol-3-phosphate dehydrogenase subunit B: glpB (NCTC1_02557); glycerol-3-phosphate dehydrogenase subunit C: glpC_1 (NCTC1_02558).
sn-Glycerol 3-phosphate <=> 1-Acyl-sn-glycerol 3-phosphate. Acyl phosphate + sn-Glycerol 3-phosphate <=> 1-Acyl-sn-glycerol 3-phosphate + Orthophosphate (R12241, EC 2.3.1.275). Catalysed by acyl phosphate:glycerol-3-phosphate acyltransferase: plsY (NCTC1_03357).
1-Organyl-2-lyso-sn-glycero-3-phosphocholine <=> 1-Radyl-2-acyl-sn-glycero-3-phosphocholine. 1-Radyl-2-acyl-sn-glycero-3-phosphocholine + H2O <=> 1-Organyl-2-lyso-sn-glycero-3-phosphocholine + Carboxylate (R07387, EC 3.1.1.4). Catalysed by phospholipase A1/A2: pldA.
1,2-Diacyl-sn-glycerol <=> Phosphatidate. ATP + 1,2-Diacyl-sn-glycerol <=> ADP + Phosphatidate (R02240, EC 2.7.1.107). Catalysed by diacylglycerol kinase (ATP): dgkA (NCTC1_04526).
N-Acetyl-D-glucosamine 6-phosphate <=> D-Glucosamine 6-phosphate. N-Acetyl-D-glucosamine 6-phosphate + H2O <=> D-Glucosamine 6-phosphate + Acetate (R02059, EC 3.5.1.25). Catalysed by N-acetylglucosamine-6-phosphate deacetylase: nagA_1 (NCTC1_00656).
N-Acetyl-D-glucosamine 6-phosphate <=> N-Acetyl-D-mannosamine 6-phosphate (R02087, EC 5.1.3.9). Catalysed by N-acylglucosamine-6-phosphate 2-epimerase: nanE (NCTC1_03537).
N-Acetyl-D-glucosamine 6-phosphate <=> N-Acetylmuramic acid 6-phosphate. (R)-Lactate + N-Acetyl-D-glucosamine 6-phosphate <=> N-Acetylmuramic acid 6-phosphate + H2O (R08555, EC 4.2.1.126). Catalysed by N-acetylmuramic acid 6-phosphate etherase: murQ (NCTC1_02729).
Ethylene glycol <=> Glycolaldehyde. Ethylene glycol + NAD+ <=> Glycolaldehyde + NADH + H+ (R01781, EC 1.1.1.77). Catalysed by lactaldehyde reductase: fucO (NCTC1_03093).
Phytic acid <=> Inositol 1,2,3,5,6-pentakisphosphate. Phytic acid + H2O <=> Inositol 1,2,3,5,6-pentakisphosphate + Orthophosphate (R03372, EC 3.1.3.26). Catalysed by 4-phytase / acid phosphatase: appA_1.
Lactosylceramide <=> Globotriaosylceramide. H2O + Globotriaosylceramide <=> D-Galactose + Lactosylceramide (R05961, EC 3.2.1.22). Catalysed by alpha-galactosidase: melA.
5-Dehydro-4-deoxy-D-glucuronate <=> (4S)-4,6-Dihydroxy-2,5-dioxohexanoate (R04383, EC 5.3.1.17). Catalysed by 4-deoxy-L-threo-5-hexosulose-uronate ketol-isomerase: kduI (NCTC1_03141).
Ethanolamine <=> Acetaldehyde. Ethanolamine <=> Acetaldehyde + Ammonia (R00749, EC 4.3.1.7). Catalysed by ethanolamine utilization protein EutA: eutQ (NCTC1_02751).
CDP-diacylglycerol <=> Phosphatidylglycerophosphate. CDP-diacylglycerol + sn-Glycerol 3-phosphate <=> CMP + Phosphatidylglycerophosphate (R01801, EC 2.7.8.5). Catalysed by CDP-diacylglycerol---glycerol-3-phosphate 3-phosphatidyltransferase: pgsA (NCTC1_02126).
Phosphatidylglycerophosphate <=> Phosphatidylglycerol. Phosphatidylglycerophosphate + H2O <=> Phosphatidylglycerol + Orthophosphate (R02029, EC 3.1.3.27). Catalysed by phosphatidylglycerophosphatase A: pgpA (NCTC1_00365); phosphatidylglycerophosphatase B: pgpB (NCTC1_01355).
Cardiolipin <=> Phosphatidylglycerol. 2 Phosphatidylglycerol <=> Cardiolipin + Glycerol (R07390, EC 2.7.8.-). Catalysed by cardiolipin synthase A/B: ybhO (NCTC1_00746), cls (NCTC1_01321).
Cardiolipin <=> Phosphatidylglycerol. Phosphatidylglycerol + Phosphatidylethanolamine <=> Cardiolipin + Ethanolamine (R11062, EC 2.7.8.-). Catalysed by cardiolipin synthase C: ymdC (NCTC1_01086).
D-Glucose 6-phosphate <=> D-Glucose. ATP + D-Glucose <=> ADP + D-Glucose 6-phosphate (R00299, EC 2.7.1.2). Catalysed by glucokinase: glk.
D-Glucose 6-phosphate <=> D-Fructose 6-phosphate (R00771, EC 5.3.1.9). Catalysed by glucose-6-phosphate isomerase: pgi.
Glutathione <=> Cys-Gly. Glutathione + H2O <=> Cys-Gly + L-Glutamate (R00494, EC 3.4.19.13). Catalysed by gamma-glutamyltranspeptidase / glutathione hydrolase: ggt (NCTC1_03746).
Cys-Gly <=> Glycine + L-Cysteine. Cys-Gly + H2O <=> L-Cysteine + Glycine (R00899, EC 3.4.11.1, 3.4.11.2, 3.4.11.23, 3.4.13.-). Catalysed by leucyl aminopeptidase: pepA (NCTC1_04597); aminopeptidase N: pepN (NCTC1_00966); dipeptidase D: pepD (NCTC1_00300); PepB aminopeptidase: pepB (NCTC1_02825).
Glutathione <=> (5-L-Glutamyl)-L-amino acid. Glutathione + L-Amino acid <=> Cys-Gly + (5-L-Glutamyl)-L-amino acid (R01262, EC 2.3.2.2). Catalysed by gamma-glutamyltranspeptidase / glutathione hydrolase: ggt.
Glutathione <=> R-S-Glutathione. RX + Glutathione <=> Halide + R-S-Glutathione (R03522, EC 2.5.1.18). Catalysed by glutathione S-transferase: yliJ (NCTC1_00800), gst (NCTC1_01798), yfcF (NCTC1_02612).
R-S-Glutathione <=> R-S-Cysteinylglycine. R-S-Glutathione + H2O <=> R-S-Cysteinylglycine + L-Glutamate (R03916, EC 2.3.2.2). Catalysed by gamma-glutamyltranspeptidase / glutathione hydrolase: ggt.
R-S-Cysteinylglycine <=> S-Substituted L-cysteine. R-S-Cysteinylglycine + H2O <=> S-Substituted L-cysteine + Glycine (R04951, EC 3.4.11.1, 3.4.11.2, 3.4.11.23, 3.4.13.-). Catalysed by leucyl aminopeptidase: pepA; aminopeptidase N: pepN; dipeptidase D: pepD; PepB aminopeptidase: pepB.
Glutathione disulfide <=> Glutathione. 2 Glutathione + NADP+ <=> Glutathione disulfide + NADPH + H+ (R00115, EC 1.8.1.7). Catalysed by glutathione reductase (NADPH): gor (NCTC1_03813).
Glutathione <=> 5-Oxoproline + Cys-Gly. Glutathione <=> Cys-Gly + 5-Oxoproline (R11861, EC 4.3.2.7). Catalysed by glutathione-specific gamma-glutamylcyclotransferase: NCTC1_01289.
Glutathione disulfide <=> Glutathione. Hydrogen peroxide + 2 Glutathione <=> Glutathione disulfide + 2 H2O (R00274, EC 1.11.1.9). Catalysed by glutathione peroxidase: btuE (NCTC1_01640).
L-Fucose <=> L-Fuculose (R03163, EC 5.3.1.25, 5.3.1.3). Catalysed by L-fucose/D-arabinose isomerase: fucI (NCTC1_03096).
L-Fuculose 1-phosphate <=> Glycerone phosphate. L-Fuculose 1-phosphate <=> Glycerone phosphate + (S)-Lactaldehyde (R02262, EC 4.1.2.17). Catalysed by L-fuculose-phosphate aldolase: fucA.
(R,R)-Tartaric acid <=> Oxaloacetate. (R,R)-Tartaric acid <=> Oxaloacetate + H2O (R00339, EC 4.2.1.32). Catalysed by L(+)-tartrate dehydratase alpha subunit: ddtA (NCTC1_03359); L(+)-tartrate dehydratase beta subunit: ttdB (NCTC1_03360).
4-Hydroxy-2-oxoglutarate <=> Glyoxylate. 4-Hydroxy-2-oxoglutarate <=> Pyruvate + Glyoxylate (R00470, EC 4.1.3.42). Catalysed by 2-dehydro-3-deoxyphosphogluconate aldolase / (4S)-4-hydroxy-2-oxoglutarate aldolase: eda.
L-Asparagine <=> L-Aspartate. ATP + L-Aspartate + Ammonia <=> AMP + Diphosphate + L-Asparagine (R00483, EC 6.3.1.1). Catalysed by aspartate--ammonia ligase: asnA (NCTC1_04128).
L-Asparagine <=> L-Aspartate. L-Asparagine + H2O <=> L-Aspartate + Ammonia (R00485, EC 3.5.1.1). Catalysed by L-asparaginase: ansA (NCTC1_01566), ansB (NCTC1_03245); L-asparaginase / beta-aspartyl-peptidase: iaaA (NCTC1_00788).
L-Asparagine <=> L-Aspartate. ATP + L-Aspartate + L-Glutamine + H2O <=> AMP + Diphosphate + L-Asparagine + L-Glutamate (R00578, EC 6.3.5.4). Catalysed by asparagine synthase (glutamine-hydrolysing): asnB (NCTC1_00660).
ITP <=> IDP. ITP + H2O <=> IDP + Orthophosphate (R00719, EC 3.6.1.73). Catalysed by inosine/xanthosine triphosphatase: yjjX (NCTC1_04807).
ITP <=> IMP. ITP + H2O <=> IMP + Diphosphate (R00720, EC 3.6.1.66). Catalysed by XTP/dITP diphosphohydrolase: rdgB; nucleoside triphosphate diphosphatase: mazG.
ITP <=> IDP. ATP + IDP <=> ADP + ITP (R00722, EC 2.7.4.6). Catalysed by nucleoside-diphosphate kinase: ndk.
Ethanol <=> Acetaldehyde. Ethanol + NADP+ <=> Acetaldehyde + NADPH + H+ (R00746, EC 1.1.1.2). Catalysed by alcohol/geraniol dehydrogenase (NADP+): yjgB (NCTC1_04593).
Ethanol <=> Acetaldehyde. Ethanol + NAD+ <=> Acetaldehyde + NADH + H+ (R00754, EC 1.1.1.1). Catalysed by acetaldehyde dehydrogenase / alcohol dehydrogenase: adhE; alcohol dehydrogenase, propanol-preferring: adhP; alcohol dehydrogenase: adhB.
D-Sorbitol <=> D-Fructose. D-Sorbitol + NAD+ <=> D-Fructose + NADH + H+ (R00875, EC 1.1.1.14). Catalysed by L-iditol 2-dehydrogenase: ydjJ_1.
D-Ribose <=> D-Ribose 5-phosphate. ATP + D-Ribose <=> ADP + D-Ribose 5-phosphate (R01051, EC 2.7.1.15). Catalysed by ribokinase: rbsK (NCTC1_04141).
ADP-ribose <=> D-Ribose 5-phosphate. ADP-ribose + H2O <=> AMP + D-Ribose 5-phosphate (R01054, EC 3.6.1.13, 3.6.1.-). Catalysed by ADP-ribose diphosphatase: nudF (NCTC1_03330); ADP compounds hydrolase: nudE (NCTC1_03696).
Butanal <=> Butanoyl-CoA. Butanal + CoA + NAD+ <=> Butanoyl-CoA + NADH + H+ (R01172, EC 1.2.1.10). Catalysed by acetaldehyde dehydrogenase / alcohol dehydrogenase: adhE.
2-Oxosuccinamate <=> Oxaloacetate. 2-Oxosuccinamate + H2O <=> Oxaloacetate + Ammonia (R00348, EC 3.5.1.3). Catalysed by omega-amidase: yafV.
Phenyllactate <=> Phenylpyruvate. Phenyllactate + NAD+ <=> Phenylpyruvate + NADH + H+ (R01370, EC 1.1.1.237). Catalysed by hydroxycarboxylate dehydrogenase B: ybiC (NCTC1_00758).
Phenyllactate <=> Phenylpyruvate. Phenyllactate + NADP+ <=> Phenylpyruvate + NADPH + H+ (R01371, EC 1.1.1.237). Catalysed by hydroxycarboxylate dehydrogenase B: ybiC.
Acyl-[acyl-carrier protein] <=> trans-2,3-Dehydroacyl-[acyl-carrier protein]. Acyl-[acyl-carrier protein] + NADP+ <=> trans-2,3-Dehydroacyl-[acyl-carrier protein] + NADPH + H+ (R01404, EC 1.3.1.10). Catalysed by enoyl-[acyl-carrier protein] reductase I: fabI.
D-Xylose <=> D-Xylulose (R01432, EC 5.3.1.5). Catalysed by xylose isomerase: xylA_1, xylA_2.
Cob(I)alamin <=> Cobamide coenzyme. ATP + Cob(I)alamin <=> Triphosphate + Cobamide coenzyme (R01492, EC 2.5.1.17). Catalysed by cob(I)alamin adenosyltransferase: btuR.
Deoxycytidine <=> dCMP. dCMP + H2O <=> Deoxycytidine + Orthophosphate (R01664, EC 3.1.3.5, 3.1.3.89, 3.1.3.-). Catalysed by 5'-nucleotidase: nagD_2; 5'/3'-nucleotidase: surE; 5'-deoxynucleotidase: yfbR; pyrimidine 5'-nucleotidase: yjjG; 5'-nucleotidase / UDP-sugar diphosphatase: ushA.
Pyridoxal <=> Pyridoxamine. Pyridoxamine + H2O + Oxygen <=> Pyridoxal + Ammonia + Hydrogen peroxide (R01710, EC 1.4.3.5). Catalysed by pyridoxamine 5'-phosphate oxidase: pdxH.
Pyridoxal <=> Pyridoxine. Pyridoxine + Oxygen <=> Pyridoxal + Hydrogen peroxide (R01711, EC 1.4.3.5). Catalysed by pyridoxamine 5'-phosphate oxidase: pdxH.
(R)-S-Lactoylglutathione <=> (R)-Lactate. (R)-S-Lactoylglutathione + H2O <=> Glutathione + (R)-Lactate (R01736, EC 3.1.2.6). Catalysed by hydroxyacylglutathione hydrolase: gloB (NCTC1_00209), NCTC1_00961.
2-Keto-D-gluconic acid <=> D-Gluconic acid. D-Gluconic acid + NADP+ <=> 2-Keto-D-gluconic acid + NADPH + H+ (R01739, EC 1.1.1.215). Catalysed by glyoxylate/hydroxypyruvate/2-ketogluconate reductase: tkrA.
O-Acetyl-L-homoserine <=> L-Homoserine. Acetyl-CoA + L-Homoserine <=> CoA + O-Acetyl-L-homoserine (R01776, EC 2.3.1.31). Catalysed by homoserine O-succinyltransferase/O-acetyltransferase: metA.
Quinate <=> 3-Dehydroquinate. Quinate + NAD+ <=> 3-Dehydroquinate + NADH + H+ (R01872, EC 1.1.1.282). Catalysed by quinate/shikimate dehydrogenase: ydiB.
Glutathionylspermidine <=> Spermidine + Glutathione. ATP + Glutathione + Spermidine <=> ADP + Orthophosphate + Glutathionylspermidine (R01917, EC 6.3.1.8). Catalysed by glutathionylspermidine amidase/synthetase: gsp_1 (NCTC1_03289).
Glutathionylspermidine <=> Spermidine + Glutathione. Glutathionylspermidine + H2O <=> Glutathione + Spermidine (R01918, EC 3.5.1.78). Catalysed by glutathionylspermidine amidase/synthetase: gsp_1.
O-Acetyl-L-homoserine <=> L-Homocysteine. O-Acetyl-L-homoserine + Thiosulfate + Thioredoxin + H+ <=> L-Homocysteine + Sulfite + Thioredoxin disulfide + Acetate (R02026). Catalysed by cystathionine gamma-synthase: metB.
Mannitol <=> D-Mannitol 1-phosphate. D-Mannitol 1-phosphate + H2O <=> Mannitol + Orthophosphate (R02167, EC 3.1.3.22). Catalysed by mannitol-1-/sugar-/sorbitol-6-phosphatase: yfbT_1 (NCTC1_02604); mannitol-1-/sugar-/sorbitol-6-/2-deoxyglucose-6-phosphatase: yniC (NCTC1_01621).
D-Mannitol 1-phosphate <=> D-Fructose 6-phosphate. D-Mannitol 1-phosphate + NAD+ <=> D-Fructose 6-phosphate + NADH + H+ (R00758, EC 1.1.1.17). Catalysed by mannitol-1-phosphate 5-dehydrogenase: mtlD (NCTC1_03930).
Propane-1,2-diol <=> (S)-Lactaldehyde. Propane-1,2-diol + NAD+ <=> (S)-Lactaldehyde + NADH + H+ (R02257, EC 1.1.1.77). Catalysed by lactaldehyde reductase: fucO.
(S)-Lactaldehyde <=> (S)-Lactate. (S)-Lactaldehyde + NAD+ + H2O <=> (S)-Lactate + NADH + H+ (R01446, EC 1.2.1.22). Catalysed by lactaldehyde dehydrogenase / glycolaldehyde dehydrogenase: aldA.
(S)-Lactaldehyde <=> Methylglyoxal. (S)-Lactaldehyde + NAD+ <=> Methylglyoxal + NADH + H+ (R10715, EC 1.1.1.6). Catalysed by glycerol dehydrogenase: gldA_2.
Arachidonate <=> Phosphatidylcholine. Phosphatidylcholine + H2O <=> 1-Acyl-sn-glycero-3-phosphocholine + Arachidonate (R01317, EC 3.1.1.4). Catalysed by phospholipase A1/A2: pldA.
Nicotinamide-beta-riboside <=> Nicotinamide. Nicotinamide-beta-riboside + Orthophosphate <=> Nicotinamide + alpha-D-Ribose 1-phosphate (R02294, EC 2.4.2.1). Catalysed by purine-nucleoside phosphorylase: deoD.
Nicotinamide-beta-riboside <=> Nicotinamide D-ribonucleotide. Nicotinamide D-ribonucleotide + H2O <=> Nicotinamide-beta-riboside + Orthophosphate (R02323, EC 3.1.3.5). Catalysed by 5'-nucleotidase: nagD_2; 5'/3'-nucleotidase: surE; 5'-nucleotidase / UDP-sugar diphosphatase: ushA.
Nicotinamide D-ribonucleotide <=> NAD+. NAD+ + H2O <=> AMP + Nicotinamide D-ribonucleotide (R00103, EC 3.6.1.22, 3.6.1.9). Catalysed by NAD+ diphosphatase: nudC; nucleoside triphosphate diphosphatase: mazG.
Nicotinamide D-ribonucleotide <=> NAD+. ATP + Nicotinamide D-ribonucleotide <=> Diphosphate + NAD+ (R00137, EC 2.7.7.1, 2.7.7.18). Catalysed by nicotinate-nucleotide adenylyltransferase: nadD; HTH-type transcriptional regulator, transcriptional repressor of NAD biosynthesis genes: nadR.
Nicotinamide D-ribonucleotide <=> Nicotinate D-ribonucleotide. Nicotinamide D-ribonucleotide + H2O <=> Nicotinate D-ribonucleotide + Ammonia (R02322, EC 3.5.1.42). Catalysed by nicotinamide-nucleotide amidase: ygaD_2 (NCTC1_02998).
Nicotinamide-beta-riboside <=> Nicotinamide D-ribonucleotide. ATP + Nicotinamide-beta-riboside <=> ADP + Nicotinamide D-ribonucleotide (R02324, EC 2.7.1.22). Catalysed by HTH-type transcriptional regulator, transcriptional repressor of NAD biosynthesis genes: nadR.
L-Rhamnose <=> L-Rhamnulose (R02437, EC 5.3.1.14). Catalysed by L-rhamnose isomerase: rhaA (NCTC1_04308).
L-Rhamnulose <=> L-Rhamnulose 1-phosphate. ATP + L-Rhamnulose <=> ADP + L-Rhamnulose 1-phosphate (R03014, EC 2.7.1.5). Catalysed by rhamnulokinase: rhaB.
L-Rhamnulose 1-phosphate <=> Glycerone phosphate. L-Rhamnulose 1-phosphate <=> Glycerone phosphate + (S)-Lactaldehyde (R02263, EC 4.1.2.19). Catalysed by rhamnulose-1-phosphate aldolase: rhaD.
2-Dehydro-3-deoxy-L-rhamnonate <=> (S)-Lactaldehyde. 2-Dehydro-3-deoxy-L-rhamnonate <=> (S)-Lactaldehyde + Pyruvate (R02261, EC 4.1.2.53). Catalysed by 2-dehydro-3-deoxy-L-rhamnonate aldolase: yfaU (NCTC1_02560).
Deoxycytidine <=> Deoxyuridine. Deoxycytidine + H2O <=> Deoxyuridine + Ammonia (R02485, EC 3.5.4.5). Catalysed by cytidine deaminase: cdd.
Deoxyuridine <=> dUMP. ATP + Deoxyuridine <=> ADP + dUMP (R02099, EC 2.7.1.21). Catalysed by thymidine kinase: tdk.
Deoxyuridine <=> dUMP. dUMP + H2O <=> Deoxyuridine + Orthophosphate (R02102, EC 3.1.3.5, 3.1.3.89, 3.1.3.-). Catalysed by 5'-nucleotidase: nagD_2; 5'/3'-nucleotidase: surE; 5'-deoxynucleotidase: yfbR; pyrimidine 5'-nucleotidase: yjjG; 5'-nucleotidase / UDP-sugar diphosphatase: ushA.
Deoxyuridine <=> Uracil. Deoxyuridine + Orthophosphate <=> Uracil + 2-Deoxy-D-ribose 1-phosphate (R02484, EC 2.4.2.3, 2.4.2.4, 2.4.2.1). Catalysed by uridine phosphorylase: udp; thymidine phosphorylase: deoA; purine-nucleoside phosphorylase: deoD.
(R)-Lactaldehyde <=> Methylglyoxal. (R)-Lactaldehyde + NAD+ <=> Methylglyoxal + NADH + H+ (R02527, EC 1.1.1.79). Catalysed by glyoxylate/hydroxypyruvate reductase: ycdW_1.
(R)-S-Lactoylglutathione <=> Methylglyoxal. (R)-S-Lactoylglutathione <=> Glutathione + Methylglyoxal (R02530, EC 4.4.1.5). Catalysed by lactoylglutathione lyase: gloA (NCTC1_01818).
Mannitol <=> D-Mannitol 1-phosphate. Protein N(pi)-phospho-L-histidine + Mannitol <=> Protein histidine + D-Mannitol 1-phosphate (R02704, EC 2.7.1.197). Catalysed by mannitol PTS system EIICBA or EIICB component: mtlA (NCTC1_03929).
beta-D-Fructose 6-phosphate <=> alpha-D-Glucose 6-phosphate. alpha-D-Glucose 6-phosphate <=> beta-D-Fructose 6-phosphate (R02740, EC 5.3.1.9). Catalysed by glucose-6-phosphate isomerase: pgi.
2-Deoxy-D-ribose 1-phosphate <=> 2-Deoxy-D-ribose 5-phosphate (R02749, EC 5.4.2.7). Catalysed by phosphopentomutase: yhfW, deoB.
2-Deoxy-D-ribose 5-phosphate <=> D-Glyceraldehyde 3-phosphate. 2-Deoxy-D-ribose 5-phosphate <=> D-Glyceraldehyde 3-phosphate + Acetaldehyde (R01066, EC 4.1.2.4). Catalysed by deoxyribose-phosphate aldolase: deoC (NCTC1_04792).
2-Deoxy-D-ribose 5-phosphate <=> Deoxyribose. 2-Deoxy-D-ribose 5-phosphate + ADP <=> Deoxyribose + ATP (R02750, EC 2.7.1.15). Catalysed by ribokinase: rbsK.
3-Oxoacyl-[acyl-carrier protein] <=> (3R)-3-Hydroxyacyl-[acyl-carrier protein]. (3R)-3-Hydroxyacyl-[acyl-carrier protein] + NADP+ <=> 3-Oxoacyl-[acyl-carrier protein] + NADPH + H+ (R02767, EC 1.1.1.100). Catalysed by 3-oxoacyl-[acyl-carrier protein] reductase: fabG_1.
(3R)-3-Hydroxyacyl-[acyl-carrier protein] <=> trans-2,3-Dehydroacyl-[acyl-carrier protein]. (3R)-3-Hydroxyacyl-[acyl-carrier protein] <=> trans-2,3-Dehydroacyl-[acyl-carrier protein] + H2O (R10208, EC 4.2.1.59). Catalysed by 3-hydroxyacyl-[acyl-carrier protein] dehydratase / trans-2-decenoyl-[acyl-carrier protein] isomerase: fabA; 3-hydroxyacyl-[acyl-carrier-protein] dehydratase: fabZ.
UDP-N-acetylmuramoyl-L-alanine <=> UDP-N-acetylmuramoyl-L-alanyl-D-glutamate. ATP + UDP-N-acetylmuramoyl-L-alanine + D-Glutamate <=> ADP + Orthophosphate + UDP-N-acetylmuramoyl-L-alanyl-D-glutamate (R02783, EC 6.3.2.9). Catalysed by UDP-N-acetylmuramoylalanine--D-glutamate ligase: murD (NCTC1_00086).
UDP-N-acetylmuramoyl-L-alanyl-gamma-D-glutamyl-L-lysine <=> UDPMurNAc(oyl-L-Ala-D-gamma-Glu-L-Lys-D-Ala-D-Ala). ATP + UDP-N-acetylmuramoyl-L-alanyl-gamma-D-glutamyl-L-lysine + D-Alanyl-D-alanine <=> ADP + Orthophosphate + UDPMurNAc(oyl-L-Ala-D-gamma-Glu-L-Lys-D-Ala-D-Ala) (R04573, EC 6.3.2.10). Catalysed by UDP-N-acetylmuramoyl-tripeptide--D-alanyl-D-alanine ligase: murF.
UDPMurNAc(oyl-L-Ala-D-gamma-Glu-L-Lys-D-Ala-D-Ala) <=> MurAc(oyl-L-Ala-D-gamma-Glu-L-Lys-D-Ala-D-Ala)-diphospho-undecaprenol. UDPMurNAc(oyl-L-Ala-D-gamma-Glu-L-Lys-D-Ala-D-Ala) + di-trans,poly-cis-Undecaprenyl phosphate <=> UMP + MurAc(oyl-L-Ala-D-gamma-Glu-L-Lys-D-Ala-D-Ala)-diphospho-undecaprenol (R05629, EC 2.7.8.13). Catalysed by phospho-N-acetylmuramoyl-pentapeptide-transferase: mraY.
MurAc(oyl-L-Ala-D-gamma-Glu-L-Lys-D-Ala-D-Ala)-diphospho-undecaprenol <=> Undecaprenyl-diphospho-N-acetylmuramoyl-(N-acetylglucosamine)-L-alanyl-gamma-D-glutamyl-L-lysyl-D-alanyl-D-alanine. MurAc(oyl-L-Ala-D-gamma-Glu-L-Lys-D-Ala-D-Ala)-diphospho-undecaprenol + UDP-N-acetyl-alpha-D-glucosamine <=> Undecaprenyl-diphospho-N-acetylmuramoyl-(N-acetylglucosamine)-L-alanyl-gamma-D-glutamyl-L-lysyl-D-alanyl-D-alanine + UDP (R05662, EC 2.4.1.227). Catalysed by UDP-N-acetylglucosamine--N-acetylmuramyl-(pentapeptide) pyrophosphoryl-undecaprenol N-acetylglucosamine transferase: murG.
XTP <=> Xanthosine 5'-phosphate. XTP + H2O <=> Xanthosine 5'-phosphate + Diphosphate (R02720, EC 3.6.1.66). Catalysed by XTP/dITP diphosphohydrolase: rdgB.
L-Sorbose <=> Sorbose 1-phosphate. Protein N(pi)-phospho-L-histidine + L-Sorbose <=> Protein histidine + Sorbose 1-phosphate (R04076, EC 2.7.1.206). Catalysed by sorbose PTS system EIIA component: manX_4 (NCTC1_04448); sorbose PTS system EIIB component: sorB (NCTC1_04447); sorbose PTS system EIIC component: manY_2 (NCTC1_04446); sorbose PTS system EIID component: sorM (NCTC1_04445).
Pantetheine <=> Pantetheine 4'-phosphate. ATP + Pantetheine <=> ADP + Pantetheine 4'-phosphate (R02971, EC 2.7.1.33). Catalysed by type I pantothenate kinase: coaA.
UDP-N-acetylmuramoyl-L-alanine <=> UDP-N-acetylmuramate. ATP + UDP-N-acetylmuramate + L-Alanine <=> ADP + Orthophosphate + UDP-N-acetylmuramoyl-L-alanine (R03193, EC 6.3.2.8). Catalysed by UDP-N-acetylmuramate--alanine ligase: murC (NCTC1_00089).
O-Acetyl-L-homoserine <=> L-Cystathionine. O-Acetyl-L-homoserine + L-Cysteine <=> L-Cystathionine + Acetate (R03217, EC 2.5.1.48). Catalysed by cystathionine gamma-synthase: metB.
3-Hydroxyphenylacetate <=> 3,4-Dihydroxyphenylacetate. 3-Hydroxyphenylacetate + Oxygen + NADH + H+ <=> 3,4-Dihydroxyphenylacetate + NAD+ + H2O (R03299, EC 1.14.14.9). Catalysed by 4-hydroxyphenylacetate 3-monooxygenase: hpaB_1; flavin reductase (NADH): hpaC.
Pseudouridine <=> Pseudouridine 5'-phosphate. ATP + Pseudouridine <=> ADP + Pseudouridine 5'-phosphate (R03315, EC 2.7.1.83). Catalysed by pseudouridine kinase: psuK (NCTC1_02474).
(R)-3-(4-Hydroxyphenyl)lactate <=> 3-(4-Hydroxyphenyl)pyruvate. (R)-3-(4-Hydroxyphenyl)lactate + NAD+ <=> 3-(4-Hydroxyphenyl)pyruvate + NADH + H+ (R03337, EC 1.1.1.237). Catalysed by hydroxycarboxylate dehydrogenase B: ybiC.
(R)-3-(4-Hydroxyphenyl)lactate <=> 3-(4-Hydroxyphenyl)pyruvate. (R)-3-(4-Hydroxyphenyl)lactate + NADP+ <=> 3-(4-Hydroxyphenyl)pyruvate + NADPH + H+ (R03339, EC 1.1.1.237). Catalysed by hydroxycarboxylate dehydrogenase B: ybiC.
2',3'-Cyclic AMP <=> 3'-AMP. 2',3'-Cyclic AMP + H2O <=> 3'-AMP (R03537, EC 3.1.4.16). Catalysed by 2',3'-cyclic-nucleotide 2'-phosphodiesterase / 3'-nucleotidase: cpdB (NCTC1_04642).
